One subsystem of 762948.4 (emmamglass/Bacterial_Pathogens_GENRE_Database), a genome-scale metabolic model of Rothia dentocariosa ATCC 17931: 15 reactions and 15 genes.
The model file names no subsystems; reactions are grouped by the subsystem or pathway that their identifiers have in BiGG, VMH, KEGG or MetaCyc, so a group may be only a fragment of its pathway.
Gene identifiers with a prefix, such as tam:Theam_0231, appear to be sequence matches in KEGG and can belong to other species.

1. Gtp 8,9-Hydrolase, EC 3.5.4.16
   H2O + GTP → Formamidopyrimidine nucleoside triphosphate + H+  (cytosol)
   Genes: tam:Theam_0231 or rdn:HMPREF0733_10717

2. Formamidopyrimidine Nucleoside Triphosphate Amidohydrolase, EC 3.5.4.16
   H2O + Formamidopyrimidine nucleoside triphosphate ⇌ 2,5-Diaminopyrimidine nucleoside triphosphate + Formate + H+  (cytosol)
   Genes: tam:Theam_0231 or rdn:HMPREF0733_10717

3. 2,5-Diaminopyrimidine Nucleoside Triphosphate Mutase, EC 3.5.4.16
   2,5-Diaminopyrimidine nucleoside triphosphate ⇌ 2,5-Diamino-6-(5'-triphosphoryl-3',4'-trihydroxy-2'-oxopentyl)- amino-4-oxopyrimidine  (cytosol)
   Genes: tam:Theam_0231 or rdn:HMPREF0733_10717

4. 2-Amino-4-Hydroxy-6-(Erythro-1,2,3-Trihydroxypropyl) Dihydropteridine Triphosphate Hydrolase, EC 3.5.4.16
   2,5-Diamino-6-(5'-triphosphoryl-3',4'-trihydroxy-2'-oxopentyl)- amino-4-oxopyrimidine → 7,8-Dihydroneopterin 3'-triphosphate + H2O  (cytosol)
   Genes: tam:Theam_0231 or rdn:HMPREF0733_10717

5. Dihydroneopterin triphosphate pyrophosphatase, EC 3.6.1.-, 3.6.1.67
   H2O + 7,8-Dihydroneopterin 3'-triphosphate → Dihydroneopterin phosphate + PPi + H+  (cytosol)
   Genes: nfv:FAH67_02860

6. Aminodeoxychorismate Synthase, EC 2.6.1.85
   L-Glutamine + Chorismate ⇌ ADC + L-Glutamate  (cytosol)
   Genes: arl:AFL94_13050 or rha:RHA1_ro06665 or rdn:HMPREF0733_10945 or rdn:HMPREF0733_10807

7. Folylpolyglutamate synthase, EC 6.3.2.17
   ATP + L-Glutamate + Tetrahydrofolate ⇌ THF-L-glutamate + ADP + Phosphate + H+  (cytosol)
   Genes: rdn:HMPREF0733_12077

8. Tetrahydrofolyl-[Glu](n):L-glutamate gamma-ligase (ADP-forming), EC 6.3.2.17
   ATP + L-Glutamate ⇌ ADP + Phosphate + THF-L-glutamate  (cytosol)
   Genes: rdn:HMPREF0733_12077

9. 7,8-dihydrofolate synthetase, EC 6.3.2.12, 6.3.2.17
   Dihydropteroate + ATP + L-Glutamate → Dihydrofolate + ADP + Phosphate + H+  (cytosol)
   Genes: rdn:HMPREF0733_12077

10. Aminodeoxychorismate Lyase, EC 4.1.3.38
   ADC → Pyruvate + H+ + ABEE  (cytosol)
   Genes: rdn:HMPREF0733_11319

11. (2-amino-4-hydroxy-7,8-dihydropteridin-6-yl)methyl-diphosphate:4-aminobenzoate 2-amino-4-hydroxydihydropteridine-6-methenyltransferase, EC 2.5.1.15
   ABEE + 2-Amino-4-hydroxy-6-hydroxymethyl-7-8-dihydropteridinediphosphate → PPi + Dihydropteroate  (cytosol)
   Genes: rdn:HMPREF0733_10714

12. 2-Amino-4-hydroxy-6-hydroxymethyl-7,8-dihydropteridine:4-, EC 2.5.1.15
   6-hydroxymethyl dihydropterin + ABEE ⇌ H2O + Dihydropteroate  (cytosol)
   Genes: rdn:HMPREF0733_10714

13. Molybdenum Cofactor Biosynthesis Protein 1, EC 4.1.99.18
   H2O + GTP → 8-amino-2,12,12-trihydroxy-4,4a,5a,6,9,10,11,11a,12,12a-decahydro-[1,3,2]dioxaphosphinino[4',5':5,6]pyrano[3,2-g]pteridine 2-oxide + PPi + H+  (cytosol)
   Genes: mtuh:I917_06110 or rdn:HMPREF0733_10332

14. Dihydroneopterin Aldolase, EC 4.1.2.25
   Dihydroneopterin ⇌ Glycolaldehyde + 6-hydroxymethyl dihydropterin  (cytosol)
   Genes: rdn:HMPREF0733_10713

15. 2-amino-4-hydroxy-6-hydroxymethyldihydropteridine diphosphokinase, EC 2.7.6.3
   ATP + 6-hydroxymethyl dihydropterin ⇌ AMP + 2 H+ + 2-Amino-4-hydroxy-6-hydroxymethyl-7-8-dihydropteridinediphosphate  (cytosol)
   Genes: rdn:HMPREF0733_10712 or gvi:glr2647

Subsystem: Folate biosynthesis